ubiquinol-8 biosynthesis (eukaryotic) in Nitrosomonas eutropha
Subsystem of 916.0 (lanl/friendlyNets), a genome-scale metabolic model of Nitrosomonas eutropha. It holds 3 reactions.
The model file names no subsystems; reactions are grouped by the subsystem or pathway that their identifiers have in BiGG, VMH, KEGG or MetaCyc, so a group may be only a fragment of its pathway.

reaction | equation | compartment | EC | gene rule | PMID
rxn25474_c0: RXN-9277 | NADPH + O2 + H+ + 3-Octaprenyl-4-hydroxybenzoate => 3,4-dihydroxy-5-all-trans-octaprenylbenzoate + H2O + NADP | cytosol | 1.14.13.- | - | -
rxn22114_c0: 3-octaprenyl-4,5-dihydroxybenzoate methyltransferase | S-Adenosyl-L-methionine + 3,4-dihydroxy-5-all-trans-octaprenylbenzoate => S-Adenosyl-homocysteine + H+ + 3-(3,7,11,15,19,23-octamethyltetracosa-2,6,10,14,18,22-hexaenyl) -4-hydroxy-5-methoxy-benzoic acid | cytosol | 2.1.1.114 | - | -
rxn25479_c0: RXN-9283 | 3-(3,7,11,15,19,23-octamethyltetracosa-2,6,10,14,18,22-hexaenyl) -4-hydroxy-5-methoxy-benzoic acid + H+ => CO2 + 2-Octaprenyl-6-methoxyphenol | cytosol | 4.1.1.- | - | -